ER (cumbof/muODE): glycogen degradation I
Organism: an organism or community that the file does not name
58 reactions and 13 genes.

reaction | equation | compartment | EC | gene rule | PMID
sucrose glucohydrolase | H2O + Sucrose -> D-Glucose + D-Fructose | cytosol | 3.2.1.26, 3.2.1.48 | CP001107_1_1033 or CP001107_1_227 or CP001107_1_248 or CP001107_1_3155 or CP001107_1_3246 or CP001107_1_763 or CP001107_1_764 | -
ATP:D-glucose 6-phosphotransferase | D-Glucose + ATP -> H+ + ADP + D-glucose-6-phosphate | cytosol | 2.7.1.1, 2.7.1.2 | CP001107_1_2601 | -
alpha-D-Glucose 1-phosphate 1,6-phosphomutase | Glucose-1-phosphate <-> D-glucose-6-phosphate | cytosol | 5.4.2.2 | CP001107_1_2314 | -
ITP:D-glucose 6-phosphotransferase | D-Glucose + ITP -> H+ + D-glucose-6-phosphate + IDP | cytosol | 2.7.1.1, 2.7.1.2 | CP001107_1_2601 | -
dATP:D-glucose 6-phosphotransferase | D-Glucose + dATP -> H+ + D-glucose-6-phosphate + dADP | cytosol | 2.7.1.1, 2.7.1.2 | CP001107_1_2601 | -
Amylomaltase (maltotriose) | Maltose + Amylotriose <-> D-Glucose + Maltotetraose | cytosol | 2.4.1.25 | CP001107_1_1619 | -
Amylomaltase (maltotetraose) | Maltose + Maltotetraose <-> D-Glucose + Maltopentaose | cytosol | 2.4.1.25 | CP001107_1_1619 | -
Amylomaltase (maltopentaose) | Maltose + Maltopentaose <-> D-Glucose + Maltohexaose | cytosol | 2.4.1.25 | CP001107_1_1619 | -
Amylomaltase (maltohexaose) | Maltose + Maltohexaose <-> D-Glucose + Maltoheptaose | cytosol | 2.4.1.25 | CP001107_1_1619 | -
ATP:D-fructose 6-phosphotransferase | ATP + D-Fructose -> H+ + ADP + D-fructose-6-phosphate | cytosol | 2.7.1.1, 2.7.1.2 | CP001107_1_2601 | -
ITP:D-fructose 6-phosphotransferase | ITP + D-Fructose -> H+ + IDP + D-fructose-6-phosphate | cytosol | 2.7.1.1, 2.7.1.2 | CP001107_1_2601 | -
dATP:D-fructose 6-phosphotransferase | D-Fructose + dATP -> H+ + D-fructose-6-phosphate + dADP | cytosol | 2.7.1.1, 2.7.1.2 | CP001107_1_2601 | -
ATP:D-fructose 6-phosphotransferase | ATP + D-Fructose -> H+ + ADP + 6-O-phosphonato-beta-D-fructofuranose | cytosol | 2.7.1.1, 2.7.1.2 | CP001107_1_2601 | -
ITP:D-fructose 6-phosphotransferase | ITP + D-Fructose -> H+ + IDP + 6-O-phosphonato-beta-D-fructofuranose | cytosol | 2.7.1.1, 2.7.1.2 | CP001107_1_2601 | -
dATP:D-fructose 6-phosphotransferase | D-Fructose + dATP -> H+ + dADP + 6-O-phosphonato-beta-D-fructofuranose | cytosol | 2.7.1.1, 2.7.1.2 | CP001107_1_2601 | -
D-Ribose 1,5-phosphomutase | Ribose 1-phosphate <-> ribose-5-phosphate | cytosol | 5.4.2.7 | CP001107_1_2314 or CP001107_1_261 | -
ATP:D-mannose 6-phosphotransferase | ATP + D-Mannose -> H+ + ADP + D-mannose-6-phosphate | cytosol | 2.7.1.1, 2.7.1.2 | CP001107_1_2601 | -
ITP:D-mannose 6-phosphotransferase | ITP + D-Mannose -> H+ + IDP + D-mannose-6-phosphate | cytosol | 2.7.1.1, 2.7.1.2 | CP001107_1_2601 | -
dATP:D-mannose 6-phosphotransferase | dATP + D-Mannose -> H+ + dADP + D-mannose-6-phosphate | cytosol | 2.7.1.1, 2.7.1.2 | CP001107_1_2601 | -
ATP:D-glucosamine 6-phosphotransferase | ATP + GLUM -> H+ + ADP + D-Glucosamine phosphate | cytosol | 2.7.1.1, 2.7.1.2 | CP001107_1_2601 | -
ITP:D-glucosamine 6-phosphotransferase | ITP + GLUM -> H+ + IDP + D-Glucosamine phosphate | cytosol | 2.7.1.1, 2.7.1.2 | CP001107_1_2601 | -
dATP:D-glucosamine 6-phosphotransferase | dATP + GLUM -> H+ + D-Glucosamine phosphate + dADP | cytosol | 2.7.1.1, 2.7.1.2 | CP001107_1_2601 | -
ATP:D-hexose 6-phosphotransferase | ATP + D-Hexose -> ADP + D-Hexose 6-phosphate | cytosol | 2.7.1.1, 2.7.1.2 | CP001107_1_2601 | -
ITP:D-hexose 6-phosphotransferase | ITP + D-Hexose -> IDP + D-Hexose 6-phosphate | cytosol | 2.7.1.1, 2.7.1.2 | CP001107_1_2601 | -
dATP:D-hexose 6-phosphotransferase | dATP + D-Hexose -> dADP + D-Hexose 6-phosphate | cytosol | 2.7.1.1, 2.7.1.2 | CP001107_1_2601 | -
ATP:D-hexose 6-phosphotransferase | ATP + Sorbitol -> H+ + ADP + Sorbitol 6-phosphate | cytosol | 2.7.1.1, 2.7.1.2 | CP001107_1_2601 | -
ITP:D-hexose 6-phosphotransferase | ITP + Sorbitol -> H+ + IDP + Sorbitol 6-phosphate | cytosol | 2.7.1.1, 2.7.1.2 | CP001107_1_2601 | -
dATP:D-hexose 6-phosphotransferase | dATP + Sorbitol -> H+ + dADP + Sorbitol 6-phosphate | cytosol | 2.7.1.1, 2.7.1.2 | CP001107_1_2601 | -
alpha-D-Hexose 1-phosphate 1,6-phosphomutase | alpha-D-Hexose 1-phosphate <-> alpha-D-Hexose 6-phosphate | cytosol | 5.4.2.2 | CP001107_1_2314 | -
Maltodextrin glucosidase (maltotriose) | H2O + Amylotriose -> Maltose + D-Glucose | cytosol | 3.2.1.20 | CP001107_1_1033 or CP001107_1_3246 or CP001107_1_763 or CP001107_1_764 | -
maltose glucohydrolase | H2O + Maltose -> 2 D-Glucose | cytosol | 3.2.1.20 | CP001107_1_1033 or CP001107_1_3246 or CP001107_1_763 or CP001107_1_764 | -
1,4-alpha-D-Glucan:orthophosphate alpha-D-glucosyltransferase | Phosphate + Starch -> Glucose-1-phosphate + Amylose | cytosol | 2.4.1.1 | CP001107_1_2144 or CP001107_1_910 | -
glycogen phosphorylase | Phosphate + branching glycogen <-> Glucose-1-phosphate + glycogen(n-1)branch | cytosol | 2.4.1.1 | CP001107_1_2144 or CP001107_1_910 | -
alpha-D-glucose 1,6-phosphomutase | Glucose-1-phosphate <-> beta-D-Glucose 6-phosphate | cytosol | 5.4.2.2 | CP001107_1_2314 | -
Maltodextrin glucosidase (dextrin) | 5 H2O + Dextrin -> 6 D-Glucose | cytosol | 3.2.1.20 | CP001107_1_1033 or CP001107_1_3246 or CP001107_1_763 or CP001107_1_764 | -
maltose glucohydrolase | H2O + alpha-Maltose -> 2 ALPHA-D-GLUCOSE | cytosol | 3.2.1.20 | CP001107_1_1033 or CP001107_1_3246 or CP001107_1_763 or CP001107_1_764 | -
ITP:D-glucose 6-phosphotransferase | ITP + ALPHA-D-GLUCOSE -> H+ + IDP + 6-O-phosphonato-alpha-D-glucopyranose | cytosol | 2.7.1.1, 2.7.1.2 | CP001107_1_2601 | -
dATP:D-glucose 6-phosphotransferase | dATP + ALPHA-D-GLUCOSE -> H+ + dADP + 6-O-phosphonato-alpha-D-glucopyranose | cytosol | 2.7.1.1, 2.7.1.2 | CP001107_1_2601 | -
ATP:alpha-D-glucose 6-phosphotransferase | ATP + ALPHA-D-GLUCOSE -> H+ + ADP + 6-O-phosphonato-alpha-D-glucopyranose | cytosol | 2.7.1.1, 2.7.1.2 | CP001107_1_2601 | -
maltose glucohydrolase | H2O + beta-Maltose -> 2 ALPHA-D-GLUCOSE | cytosol | 3.2.1.20 | CP001107_1_1033 or CP001107_1_3246 or CP001107_1_763 or CP001107_1_764 | -
sucrose glucohydrolase | H2O + Sucrose -> beta-D-Glucose + D-Fructose | cytosol | 3.2.1.20 | CP001107_1_1033 or CP001107_1_3246 or CP001107_1_763 or CP001107_1_764 | -
ATP:beta-D-glucose 6-phosphotransferase | beta-D-Glucose + ATP -> H+ + ADP + beta-D-Glucose 6-phosphate | cytosol | 2.7.1.1, 2.7.1.2 | CP001107_1_2601 | -
ITP:D-glucose 6-phosphotransferase | beta-D-Glucose + ITP -> H+ + IDP + beta-D-Glucose 6-phosphate | cytosol | 2.7.1.1, 2.7.1.2 | CP001107_1_2601 | -
dATP:D-glucose 6-phosphotransferase | beta-D-Glucose + dATP -> H+ + dADP + beta-D-Glucose 6-phosphate | cytosol | 2.7.1.1, 2.7.1.2 | CP001107_1_2601 | -
sucrose glucohydrolase | H2O + Sucrose -> D-Fructose + ALPHA-D-GLUCOSE | cytosol | 3.2.1.20 | CP001107_1_1033 or CP001107_1_3246 or CP001107_1_763 or CP001107_1_764 | -
D-Ribose 1,5-phosphomutase | Ribose 1-phosphate <-> alpha-D-Ribose 5-phosphate | cytosol | 5.4.2.7 | CP001107_1_2314 or CP001107_1_261 | -
ATP:D-mannose 6-phosphotransferase | ATP + ALPHA-D-MANNOSE -> H+ + ADP + D-mannose-6-phosphate | cytosol | 2.7.1.1, 2.7.1.2 | CP001107_1_2601 | -
ATP:D-mannose 6-phosphotransferase | ATP + beta-D-Mannose -> H+ + ADP + D-mannose-6-phosphate | cytosol | 2.7.1.1, 2.7.1.2 | CP001107_1_2601 | -
ITP:D-mannose 6-phosphotransferase | ITP + ALPHA-D-MANNOSE -> H+ + IDP + D-mannose-6-phosphate | cytosol | 2.7.1.1, 2.7.1.2 | CP001107_1_2601 | -
ITP:D-mannose 6-phosphotransferase | ITP + beta-D-Mannose -> H+ + IDP + D-mannose-6-phosphate | cytosol | 2.7.1.1, 2.7.1.2 | CP001107_1_2601 | -
dATP:D-mannose 6-phosphotransferase | dATP + ALPHA-D-MANNOSE -> H+ + dADP + D-mannose-6-phosphate | cytosol | 2.7.1.1, 2.7.1.2 | CP001107_1_2601 | -
dATP:D-mannose 6-phosphotransferase | dATP + beta-D-Mannose -> H+ + dADP + D-mannose-6-phosphate | cytosol | 2.7.1.1, 2.7.1.2 | CP001107_1_2601 | -
ATP:D-glucosamine 6-phosphotransferase | ATP + beta-D-Glucosamine -> H+ + ADP + D-Glucosamine phosphate | cytosol | 2.7.1.1, 2.7.1.2 | CP001107_1_2601 | -
ITP:D-glucosamine 6-phosphotransferase | ITP + beta-D-Glucosamine -> H+ + IDP + D-Glucosamine phosphate | cytosol | 2.7.1.1, 2.7.1.2 | CP001107_1_2601 | -
dATP:D-glucosamine 6-phosphotransferase | dATP + beta-D-Glucosamine -> H+ + D-Glucosamine phosphate + dADP | cytosol | 2.7.1.1, 2.7.1.2 | CP001107_1_2601 | -
ATP:D-fructose 6-phosphotransferase | ATP + FRUCTOSE -> H+ + ADP + 6-O-phosphonato-beta-D-fructofuranose | cytosol | 2.7.1.1, 2.7.1.2 | CP001107_1_2601 | -
R06185 | Phosphate + Dextrin -> Glucose-1-phosphate + Amylose | cytosol | 2.4.1.1 | CP001107_1_2144 or CP001107_1_910 | -
maltodextrin glucosidase | 3 H2O + Maltodextrin -> 4 D-Glucose | cytosol | 3.2.1.20 | CP001107_1_1033 or CP001107_1_3246 or CP001107_1_763 or CP001107_1_764 | -

Genes: CP001107_1_1033, CP001107_1_3246, CP001107_1_763, CP001107_1_764, CP001107_1_2601, CP001107_1_227, CP001107_1_248, CP001107_1_3155, CP001107_1_2314, CP001107_1_261, CP001107_1_2144, CP001107_1_910, CP001107_1_1619